A KEGG organism pathway
Organism: Helicobacter pylori India7 (Prokaryotes > Bacteria > Campylobacterota > Helicobacter)
Genes are placed on KEGG's reference pathway by orthology. The organism may not use every step.

Reactions
- D-Glucose 1-phosphate => UDP-glucose. UTP + D-Glucose 1-phosphate <=> Diphosphate + UDP-glucose (R00289, EC 2.7.7.9). Catalysed by UTP--glucose-1-phosphate uridylyltransferase: HPIN_03410.
- D-Ribulose 5-phosphate <=> D-Xylulose 5-phosphate (R01529, EC 5.1.3.1). Catalysed by ribulose-phosphate 3-epimerase: HPIN_07360.
- D-Ribulose 1-phosphate <=> Glycerone phosphate + Glycolaldehyde (R12696, EC 4.1.2.17). Catalysed by L-fuculose-phosphate aldolase: HPIN_00545.

This pathway is Pentose and glucuronate interconversions - Helicobacter pylori India7.
KEGG pathway hpn00040
Class: Metabolism > Carbohydrate metabolism
